SRR9205796.asm1 (Gibbons-Lab/2021_microbiome_course_data): Purine and Pyrimidine Biosynthesis
Organism: an organism or community that the file does not name
28 reactions and 30 genes.
The model file names no subsystems; reactions are grouped by the subsystem or pathway that their identifiers have in BiGG, VMH, KEGG or MetaCyc, so a group may be only a fragment of its pathway.

1. Adenylosuccinate synthase (ADSS), EC 6.3.4.4
   L-Aspartate + GTP + IMP -> N6-(1,2-Dicarboxyethyl)-AMP + GDP + 2 H+ + Phosphate  (cytosol)
   Genes: k141_89_19

2. Adenylsuccinate lyase (ADSL1r), EC 4.3.2.2
   N6-(1,2-Dicarboxyethyl)-AMP <-> AMP + Fumarate  (cytosol)
   Genes: k141_38_39

3. Adenylosuccinate lyase (ADSL2r), EC 4.3.2.2
   (S)-2-[5-Amino-1-(5-phospho-D-ribosyl)imidazole-4-carboxamido]succinate <-> 5-Amino-1-(5-Phospho-D-ribosyl)imidazole-4-carboxamide + Fumarate  (cytosol)
   Genes: k141_38_39

4. Phosphoribosylaminoimidazolecarboxamide formyltransferase (AICART), EC 2.1.2.3
   10-Formyltetrahydrofolate + 5-Amino-1-(5-Phospho-D-ribosyl)imidazole-4-carboxamide <-> 5-Formamido-1-(5-phospho-D-ribosyl)imidazole-4-carboxamide + 5,6,7,8-Tetrahydrofolate  (cytosol)
   Genes: k141_16_32 or k141_79_13

5. IMP cyclohydrolase (IMPC), EC 2.1.2.3, 3.5.4.10
   H2O + IMP <-> 5-Formamido-1-(5-phospho-D-ribosyl)imidazole-4-carboxamide  (cytosol)
   Genes: k141_16_32 or k141_79_13

6. Phosphoribosylglycinamide formyltransferase (GARFT), EC 2.1.2.2
   10-Formyltetrahydrofolate + N1-(5-Phospho-D-ribosyl)glycinamide <-> N2-Formyl-N1-(5-phospho-D-ribosyl)glycinamide + H+ + 5,6,7,8-Tetrahydrofolate  (cytosol)
   Genes: k141_11_130 or k141_23_15 or k141_98_55 or k141_99_103

7. Phosphoribosylformylglycinamidine synthase (PRFGS), EC 6.3.5.3
   ATP + N2-Formyl-N1-(5-phospho-D-ribosyl)glycinamide + L-Glutamine + H2O -> ADP + 2-(Formamido)-N1-(5-phospho-D-ribosyl)acetamidine + L-Glutamate + 2 H+ + Phosphate  (cytosol)
   Genes: k141_115_13

8. Phosphoribosylaminoimidazole synthase (PRAIS), EC 6.3.3.1
   ATP + 2-(Formamido)-N1-(5-phospho-D-ribosyl)acetamidine -> ADP + 5-amino-1-(5-phospho-D-ribosyl)imidazole + H+ + Phosphate  (cytosol)
   Genes: k141_23_15

9. Phosphoribosylaminoimidazole carboxylase (AIRC2), EC 6.3.4.18
   5-amino-1-(5-phospho-D-ribosyl)imidazole + ATP + Bicarbonate -> 5-phosphoribosyl-5-carboxyaminoimidazole + ADP + H+ + Phosphate  (cytosol)
   Genes: k141_21_3 or k141_99_103

10. Phosphoribosylaminoimidazole carboxylase (mutase rxn) (AIRC3), EC 5.4.99.18
   5-amino-1-(5-phospho-D-ribosyl)imidazole-4-carboxylate <-> 5-phosphoribosyl-5-carboxyaminoimidazole  (cytosol)
   Genes: k141_21_3

11. Fumarate dependent DHORD (DHORDfum), EC 1.3.98.1
   (S)-Dihydroorotate + Fumarate -> Orotate + Succinate  (cytosol)
   Genes: k141_47_124 or k141_47_28 or k141_60_8

12. Orotate phosphoribosyltransferase (ORPT), EC 2.4.2.10
   Orotidine 5'-phosphate + Diphosphate <-> Orotate + 5-Phospho-alpha-D-ribose 1-diphosphate  (cytosol)
   Genes: k141_111_25

13. Glutamine phosphoribosyldiphosphate amidotransferase (GLUPRT), EC 2.4.2.14
   L-Glutamine + H2O + 5-Phospho-alpha-D-ribose 1-diphosphate -> L-Glutamate + Diphosphate + 5-Phospho-beta-D-ribosylamine  (cytosol)
   Genes: k141_39_20 or k141_84_4

14. Phosphoribosylglycinamide synthase (PRAGSr), EC 6.3.4.13
   ATP + Glycine + 5-Phospho-beta-D-ribosylamine <-> ADP + N1-(5-Phospho-D-ribosyl)glycinamide + H+ + Phosphate  (cytosol)
   Genes: k141_23_15

15. GAR transformylase-T (GART), EC 2.1.2.-
   ATP + Formate + N1-(5-Phospho-D-ribosyl)glycinamide -> ADP + N2-Formyl-N1-(5-phospho-D-ribosyl)glycinamide + H+ + Phosphate  (cytosol)
   Genes: k141_98_55 or k141_99_103

16. Aspartate carbamoyltransferase (ASPCT), EC 2.1.3.2
   L-Aspartate + Carbamoyl phosphate -> N-Carbamoyl-L-aspartate + H+ + Phosphate  (cytosol)
   Genes: k141_39_22 or k141_99_66

17. Dihydroorotase (DHORTS), EC 3.5.2.3
   (S)-Dihydroorotate + H2O <-> N-Carbamoyl-L-aspartate + H+  (cytosol)
   Genes: k141_39_22 or k141_57_27 or k141_99_132

18. CTP synthase (glutamine) (CTPS2), EC 6.3.4.2
   ATP + L-Glutamine + H2O + UTP -> ADP + CTP + L-Glutamate + 2 H+ + Phosphate  (cytosol)
   Genes: k141_39_66

19. Dihydoorotic acid dehydrogenase (quinone8) (DHORD2)
   (S)-Dihydroorotate + Ubiquinone-8 -> Orotate + Ubiquinol-8  (cytosol)
   Genes: k141_47_28 or (k141_47_124 and k141_47_125) or (k141_47_125 and k141_60_8)

20. Dihydroorotic acid (menaquinone-8) (DHORD5)
   (S)-Dihydroorotate + Menaquinone 8 -> Menaquinol 8 + Orotate  (cytosol)
   Genes: k141_47_28 or (k141_47_124 and k141_47_125)

21. Dihydoorotic acid dehydrogenase  irreversible (DHORDi), EC 1.3.99.11
   (S)-Dihydroorotate + O2 -> Hydrogen peroxide + Orotate  (cytosol)
   Genes: k141_47_124 or k141_47_28 or k141_60_8 or (k141_47_124 and k141_47_125)

22. IMP dehydrogenase (IMPD), EC 1.1.1.205
   H2O + IMP + NAD+ -> H+ + NADH + Xanthosine 5'-phosphate  (cytosol)
   Genes: k141_38_14

23. GMP synthase (GMPS), EC 6.3.5.2
   ATP + Ammonium + Xanthosine 5'-phosphate -> AMP + GMP + 2 H+ + Diphosphate  (cytosol)
   Genes: k141_113_72 or k141_53_7

24. Guanylate kinase  GMPdATP (GK2), EC 2.7.4.8
   DATP + GMP <-> DADP + GDP  (cytosol)
   Genes: k141_124_126

25. GMP synthase (GMPS2), EC 6.3.5.2
   ATP + L-Glutamine + H2O + Xanthosine 5'-phosphate -> AMP + L-Glutamate + GMP + 2 H+ + Diphosphate  (cytosol)
   Genes: k141_113_72 or k141_53_7

26. Orotidine-5'-phosphate decarboxylase (OMPDC), EC 4.1.1.23
   H+ + Orotidine 5'-phosphate -> CO2 + UMP  (cytosol)

27. Phosphoribosylaminoimidazolesuccinocarboxamide synthase (PRASCSi), EC 6.3.2.6
   5-amino-1-(5-phospho-D-ribosyl)imidazole-4-carboxylate + L-Aspartate + ATP -> (S)-2-[5-Amino-1-(5-phospho-D-ribosyl)imidazole-4-carboxamido]succinate + ADP + H+ + Phosphate  (cytosol)
   Genes: k141_113_121

28. YUMP synthetase (YUMPS)
   Alpha-D-Ribose 5-phosphate + Uracil <-> H2O + Pseudouridine 5 phosphate  (cytosol)
   Genes: k141_23_56 or (k141_111_6 and k141_38_40)

Genes: k141_38_39, k141_89_19, k141_16_32, k141_79_13, k141_21_3, k141_99_103, k141_39_22, k141_99_66, k141_39_66, k141_47_28, k141_47_124, k141_47_125, k141_60_8, k141_57_27, k141_99_132, k141_11_130, k141_23_15, k141_98_55, k141_124_126, k141_39_20, k141_84_4, k141_113_72, k141_53_7, k141_38_14, k141_111_25, k141_113_121, k141_115_13, k141_23_56, k141_111_6, k141_38_40